Organism: Saccharomyces cerevisiae
Category: Metabolite Pathway / Metabolic

## Summary
The biosynthesis of cardiolipin (CL) begins in the endoplasmic reticulum. Glycerone phosphate interacts with an NADPH resulting in the release of NADP and glycerol 3-phosphate. Glycerol 3-phosphate reacts with glycerol-3-phosphate O-acyltransferase resulting in the release of 1-acyl-sn-glycerol 3-phosphate (lysophosphatidic acid or LysoPA). The resulting compound reacts with an acyl-CoA via lysophosphatidate acyltransferase, resulting in the release of a phosphatidic acid (PA or 1,2-diacyl-sn-glycerol 3-phosphate). Phosphatidic acid is transported to the mitochondrial outer membrane. Once in, it gets transported into the mitochondrial inner membrane. The phosphatidic acid reacts with cytidine triphosphate through a phosphatidate cytidyltransferase resulting in the release of a CDP-diacylglycerol (CDP-DG). The resulting compound reacts with a glycerol 3-phosphate through a CDP-diacylglycerol-glycerol-3-phosphate 3-phosphatidyltransferase resulting in the release of cytidine monophosphate and phosphatidylglycerophosphate (PGP). PGP reacts with phosphatidylglycerophosphatase GEP4 resulting in the release of phosphatidylglycerol (PG). PG reacts with a CDP-DG through a cardiolipin synthase resulting in the release of CL and cytidine monophosphate. Cardiolipin remodelling begins with the removal of an acyl chain to form 1-monolysocardiolipin (1-MLCL) via the lipase Cld1p. This is followed by the enzyme Taz1p transferring an acyl chain from a phospholipid (e.g. phosphatidylcholine) to reform cardiolipin.

## Proteins
Glycerol-3-phosphate O-acyltransferase 2 (GPT2, P36148); Glycerol-3-phosphate O-acyltransferase 1 (SCT1, P32784); acyl-CoA:lyso-phospholipid acyltransferase (ALE1, Q08548); Probable 1-acyl-sn-glycerol-3-phosphate acyltransferase (SLC1, P33333); Lipase 4 (TGL4, P36165); Lysophosphatidic acid:oleoyl-CoA acyltransferase 1 (LOA1, Q06508); Lipase 5 (TGL5, Q12043); CDP-diacylglycerol--glycerol-3-phosphate 3-phosphatidyltransferase (PGS1, P25578); Phosphatidate cytidylyltransferase, mitochondrial (TAM41, P53230); Phosphatidylglycerophosphatase GEP4, mitochondrial (GEP4, P38812); Protein UPS1, mitochondrial (UPS1, Q05776); Mitochondrial distribution and morphology protein 34 (MDM34, P53083); Phosphatidate cytidylyltransferase (CDS1, P38221); Mitochondrial distribution and morphology protein 35 (MDM35, O60200); Maintenance of mitochondrial morphology protein 1 (MMM1, P41800); Mitochondrial distribution and morphology protein 10 (MDM10, P18409); Mitochondrial distribution and morphology protein 12 (MDM12, Q92328); Cardiolipin synthase (CMP-forming) (CRD1, Q07560); lipase Cldp1 (CENPK1137D_3078, N1P9W4); transacylase Taz1p (CENPK1137D_1833, N1NWI7)

## Metabolites
(2E)-Hexadecenoyl-CoA; 1-MLCL(0:0/16:0/16:0/16:0); 1-palmitoylglycerol 3-phosphate; 2-MLCL(16:0/16:0/16:0/0:0); CDP-DG(10:0/14:0); CDP-DG(14:1(11Z)/26:1(11Z)); CL(10:0/14:0/14:1(11Z)/26:1(11Z)); Coenzyme A; Cytidine monophosphate; Cytidine triphosphate; Glycerol 3-phosphate; Glycerone phosphate; Hydrogen Ion; NADP; NADPH; PA(10:0/14:0); PG(16:0/16:0); PGP(16:0/16:0); Palmityl-CoA; Phosphate; Pyrophosphate; Water

## Reactions and transport
1. Hydrogen Ion + Glycerone phosphate + NADPH => NADP + Glycerol 3-phosphate
2. (2E)-Hexadecenoyl-CoA + Glycerol 3-phosphate => Coenzyme A + 1-palmitoylglycerol 3-phosphate; enzyme: Glycerol-3-phosphate O-acyltransferase (GPT2, SCT1)
3. Palmityl-CoA + 1-palmitoylglycerol 3-phosphate => Coenzyme A + PA(10:0/14:0); enzyme: oleoyl-CoA: lysophosphatidate acyltransferase (LOA1, ALE1, TGL4, SLC1, TGL5)
4. Transport: PA(10:0/14:0) [Mitochondrial Outer Membrane] => PA(10:0/14:0) [Inner Membrane]; transporter: Ups1/Mdm35p heterodimer (UPS1, MDM35)
5. Transport: PA(10:0/14:0) [Endoplasmic Reticulum] => PA(10:0/14:0) [Mitochondrial Outer Membrane]; transporter: ERMES COMPLEX (MMM1, MDM12, MDM10, MDM34)
6. PA(10:0/14:0) + Cytidine triphosphate + Hydrogen Ion => CDP-DG(10:0/14:0) + Pyrophosphate; enzyme: Phosphatidate cytidylyltransferase (CDS1, TAM41); EC 2.7.7.41
7. CDP-DG(10:0/14:0) + Glycerol 3-phosphate => Cytidine monophosphate + PGP(16:0/16:0) + Hydrogen Ion; enzyme: CDP-diacylglycerol--glycerol-3-phosphate 3-phosphatidyltransferase (PGS1); EC 2.7.8.5
8. Water + PGP(16:0/16:0) => PG(16:0/16:0) + Phosphate; enzyme: Phosphatidylglycerophosphatase GEP4, mitochondrial (GEP4); EC 3.1.3.27
9. PG(16:0/16:0) + CDP-DG(14:1(11Z)/26:1(11Z)) => Cytidine monophosphate + Hydrogen Ion + CL(10:0/14:0/14:1(11Z)/26:1(11Z)); enzyme: Cardiolipin synthase (CMP-forming) (CRD1); EC 2.7.8.41
10. CL(10:0/14:0/14:1(11Z)/26:1(11Z)) => CL(10:0/14:0/14:1(11Z)/26:1(11Z)) (the change is not specified)
11. CL(10:0/14:0/14:1(11Z)/26:1(11Z)) => 1-MLCL(0:0/16:0/16:0/16:0); enzyme: lipase Cldp1 (CENPK1137D_3078)
12. 1-MLCL(0:0/16:0/16:0/16:0) => 2-MLCL(16:0/16:0/16:0/0:0)
13. 2-MLCL(16:0/16:0/16:0/0:0) => 2-MLCL(16:0/16:0/16:0/0:0) (the change is not specified)
14. 2-MLCL(16:0/16:0/16:0/0:0) => CL(10:0/14:0/14:1(11Z)/26:1(11Z)); enzyme: transacylase Taz1p (CENPK1137D_1833)

## References
PMID 8196651, PMID 7961476, PMID 15210723, PMID 7476212, PMID 8789261, PMID 9169874, PMID 11544256, PMID 8196765, PMID 24374639, PMID 7608137, PMID 1332308, PMID 8972579, PMID 8203164

Pathway: Cardiolipin Biosynthesis CL(10:0/14:0/14:1(11Z)/26:1(11Z)) (SMP0003238, PW004036)